One subsystem of Shewanella_SEED_model (YongNie-PKU/GSMM-models), a genome-scale metabolic model of an organism or community that the file does not name: 64 reactions and 47 genes.
The model file names no subsystems; reactions are grouped by the subsystem or pathway that their identifiers have in BiGG, VMH, KEGG or MetaCyc, so a group may be only a fragment of its pathway.

1. ATP phosphohydrolase (protein-secreting), EC 3.6.1.15, 3.6.1.3, 3.6.1.5
   H2O + ATP → ADP + Phosphate + H+  (cytosol_0)
   Genes: AAN56993.1

2. ATP:AMP phosphotransferase, EC 2.7.4.3
   ATP + AMP + H+ ⇌ 2 ADP  (cytosol_0)
   Genes: AAN55068.1

3. 2'-Deoxyguanosine 5'-monophosphate phosphohydrolase, EC 3.1.3.5
   H2O + dGMP → Phosphate + Deoxyguanosine  (cytosol_0)
   Genes: AAN55052.1 or AAN56315.1

4. Deoxyguanosine:orthophosphate ribosyltransferase, EC 2.4.2.1, 2.4.2.4
   Phosphate + Deoxyguanosine ⇌ Guanine + deoxyribose-1-phosphate  (cytosol_0)
   Genes: AAN54289.1 or AAN53179.1 or AAN55747.1

5. guanosine phosphate alpha D ribosyltransferase, EC 2.4.2.1, 2.4.2.15
   Phosphate + Guanosine ⇌ Guanine + Ribose 1-phosphate  (cytosol_0)
   Genes: AAN54289.1 or AAN53179.1 or AAN55747.1

6. GMP diphosphate 5 phospho alpha D ribosyltransferase, EC 2.4.2.22, 2.4.2.7, 2.4.2.8
   PRPP + Guanine → PPi + H+ + GMP  (cytosol_0)
   Genes: AAN53883.1 or AAN56783.1

7. Guanosine 5'-monophosphate phosphohydrolase, EC 3.1.3.5
   H2O + GMP → Phosphate + Guanosine  (cytosol_0)
   Genes: AAN55052.1 or AAN56315.1

8. ATP guanosine 5 phosphotransferase, EC 2.7.1.73
   ATP + Guanosine ⇌ ADP + H+ + GMP  (cytosol_0)
   Genes: AAN55070.1

9. Guanosine 3',5'-cyclic phosphate 5'-nucleotidohydrolase, EC 3.1.4.17, 3.1.4.35
   H2O + cGMP ⇌ H+ + GMP  (cytosol_0)
   Genes: AAN56876.1

10. ATP GMP phosphotransferase, EC 2.7.4.8
   ATP + H+ + GMP ⇌ ADP + GDP  (cytosol_0)
   Genes: AAN53446.1 or AAN53446.1

11. Guanine aminohydrolase, EC 3.5.4.3
   H2O + H+ + Guanine → NH3 + XAN  (cytosol_0)
   Genes: AAN57690.1

12. XMP:pyrophosphate phosphoribosyltransferase, EC 2.4.2.22, 2.4.2.8
   PRPP + XAN → PPi + H+ + XMP  (cytosol_0)
   Genes: AAN53883.1 or AAN56783.1

13. Xanthosine 5'-phosphate phosphohydrolase, EC 3.1.3.5
   H2O + XMP → Phosphate + Xanthosine  (cytosol_0)
   Genes: AAN56315.1 or AAN55052.1

14. Xanthosine:orthophosphate ribosyltransferase, EC 2.4.2.-, 2.4.2.1
   Phosphate + Xanthosine ⇌ XAN + Ribose 1-phosphate  (cytosol_0)
   Genes: (AAN55747.1 or AAN54289.1 or AAN53179.1) or AAN55032.1

15. inosine phosphate alpha D ribosyltransferase, EC 2.4.2.1, 2.4.2.15
   Phosphate + Inosine ⇌ HYXN + Ribose 1-phosphate  (cytosol_0)
   Genes: AAN53179.1 or AAN54289.1 or AAN55747.1

16. IMP diphosphate phospho D ribosyltransferase, EC 2.4.2.8
   PRPP + HYXN → PPi + H+ + IMP  (cytosol_0)
   Genes: AAN56783.1 or AAN53883.1

17. IMP:L-aspartate ligase (GDP-forming), EC 6.3.4.4
   GTP + L-Aspartate + IMP → Phosphate + GDP + 2 H+ + Adenylosuccinate  (cytosol_0)
   Genes: AAN54326.1 or AAN56912.1

18. N6 1 2 dicarboxyethylAMP AMP lyase fumarate forming, EC 4.3.2.2
   Adenylosuccinate ⇌ AMP + Fumarate  (cytosol_0)
   Genes: AAN55663.1 or AAN55663.1

19. 1 5 Phosphoribosyl 5 amino 4 N succinocarboxamide imidazole AMP lyase, EC 4.3.2.2
   SAICAR ⇌ H+ + Fumarate + AICAR  (cytosol_0)
   Genes: AAN55663.1 or AAN55663.1

20. 10 Formyltetrahydrofolate 5 phosphoribosyl 5 amino 4 imidazolecarboxamide formyltransferase, EC 2.1.2.3
   10-Formyltetrahydrofolate + AICAR ⇌ Tetrahydrofolate + FAICAR  (cytosol_0)
   Genes: AAN53524.1 and AAN53524.1

21. 10 Formyltetrahydrofolate 5 phosphoribosylglycinamide formyltransferase, EC 2.1.2.2
   10-Formyltetrahydrofolate + GAR ⇌ H+ + Tetrahydrofolate + N-Formyl-GAR  (cytosol_0)
   Genes: AAN55787.1 or AAN55787.1

22. 5 Phosphoribosylformylglycinamide L glutamine amido ligase ADP forming, EC 6.3.5.3
   H2O + ATP + L-Glutamine + N-Formyl-GAR → ADP + Phosphate + L-Glutamate + H+ + 5'-Phosphoribosylformylglycinamidine  (cytosol_0)
   Genes: AAN56285.1 and unknown gene and AAN56285.1

23. 2 Formamido N1 5 phosphoribosylacetamidine cyclo ligase ADP forming, EC 6.3.3.1
   ATP + 5'-Phosphoribosylformylglycinamidine ⇌ ADP + Phosphate + H+ + AIR  (cytosol_0)
   Genes: AAN55786.2 or AAN55786.2

24. IMP 1,2-hydrolase (decyclizing), EC 2.1.2.3, 3.5.4.10
   H2O + IMP ⇌ FAICAR  (cytosol_0)
   Genes: AAN53524.1 and AAN53524.1

25. Inosine 5'-monophosphate phosphohydrolase, EC 3.1.3.5, 3.1.3.99
   H2O + IMP → Phosphate + Inosine  (cytosol_0)
   Genes: AAN56315.1 or AAN55052.1

26. ATP:inosine 5'-phosphotransferase, EC 2.7.1.73
   ATP + Inosine ⇌ ADP + H+ + IMP  (cytosol_0)
   Genes: AAN55070.1

27. IMP:NAD+ oxidoreductase, EC 1.1.1.205
   H2O + NAD + IMP ⇌ NADH + H+ + XMP  (cytosol_0)
   Genes: AAN56291.1

28. Deoxyinosine:orthophosphate ribosyltransferase, EC 2.4.2.1, 2.4.2.4
   Phosphate + Deoxyinosine ⇌ HYXN + deoxyribose-1-phosphate  (cytosol_0)
   Genes: AAN54289.1 or AAN53179.1 or AAN55747.1

29. Deoxyadenosine:orthophosphate ribosyltransferase, EC 2.4.2.1
   Phosphate + Deoxyadenosine ⇌ Adenine + deoxyribose-1-phosphate  (cytosol_0)
   Genes: AAN53179.1 or AAN54289.1 or AAN55747.1

30. AMP diphosphate phospho D ribosyltransferase, EC 2.4.2.7, 2.4.2.8
   PRPP + Adenine → PPi + AMP + H+  (cytosol_0)
   Genes: AAN55062.2

31. Adenosine phosphate alpha D ribosyltransferase, EC 2.4.2.1
   Phosphate + Adenosine ⇌ Adenine + Ribose 1-phosphate  (cytosol_0)
   Genes: AAN54289.1 or AAN53179.1 or AAN55747.1

32. 2 Deoxyguanosine 5 triphosphate oxydized thioredoxin 2 oxidoreductase, EC 1.17.4.2
   GTP + trdrd → H2O + dGTP + trdox  (cytosol_0)
   Genes: AAN55850.1

33. ATP dGDP phosphotransferase, EC 2.7.4.6
   ATP + dGDP ⇌ ADP + dGTP  (cytosol_0)
   Genes: AAN55314.1

34. 5 phosphoribosylamine diphosphate phospho alpha D ribosyltransferase glutamate amidating, EC 2.4.2.14
   H2O + L-Glutamine + PRPP → PPi + L-Glutamate + H+ + 5-Phosphoribosylamine  (cytosol_0)
   Genes: AAN56073.1 or AAN56033.1

35. 5-Phospho-D-ribosylamine:glycine ligase (ADP-forming), EC 6.3.4.13
   ATP + Glycine + 5-Phosphoribosylamine → ADP + Phosphate + H+ + GAR  (cytosol_0)
   Genes: AAN53523.1

36. ATP GDP phosphotransferase, EC 2.7.4.6
   ATP + GDP ⇌ ADP + GTP  (cytosol_0)
   Genes: AAN55314.1

37. Adenosine 5'-monophosphate phosphohydrolase, EC 3.1.3.5
   H2O + AMP → Phosphate + Adenosine  (cytosol_0)
   Genes: AAN55052.1 or AAN56315.1

38. ATP:adenosine 5'-phosphotransferase, EC 2.7.1.20, 2.7.1.74
   ATP + Adenosine ⇌ ADP + AMP + H+  (cytosol_0)
   Genes: AAN53496.1

39. Adenosine aminohydrolase, EC 3.5.4.4
   H2O + H+ + Adenosine → NH3 + Inosine  (cytosol_0)
   Genes: AAN57690.1

40. P1 P4 bis5 adenosyl tetraphosphate nucleotidebisphosphohydrolase, EC 3.6.1.41
   H2O + AppppA → 2 ADP  (cytosol_0)
   Genes: AAN56627.1

41. ATP:(d)GMP phosphotransferase, EC 2.7.4.12, 2.7.4.8
   ATP + H+ + dGMP ⇌ ADP + dGDP  (cytosol_0)
   Genes: AAN53446.1 or AAN53446.1

42. 1 5 Phosphoribosyl 5 amino 4 carboxyimidazole L aspartate ligase ADP forming, EC 6.3.2.6
   ATP + L-Aspartate + 5'-Phosphoribosyl-4-carboxy-5-aminoimidazole → ADP + Phosphate + H+ + SAICAR  (cytosol_0)
   Genes: AAN57040.1 or AAN55786.2

43. ATP IDP phosphotransferase, EC 2.7.4.6
   ATP + IDP ⇌ ADP + ITP  (cytosol_0)
   Genes: AAN55314.1

44. ADPribose ribophosphohydrolase, EC 3.6.1.-, 3.6.1.13, 3.6.1.21
   H2O + ADPribose → AMP + 2 H+ + ribose-5-phosphate  (cytosol_0)
   Genes: AAN56878.1

45. Ureidoglycine aminohydrolase, EC 3.5.3.-, 3.5.3.26
   H2O + Ureidoglycine ⇌ NH3 + Ureidoglycolate  (cytosol_0)
   Genes: AAN53963.2

46. 2 Deoxyadenosine 5 diphosphate oxidized thioredoxin 2 oxidoreductase, EC 1.17.4.1
   ADP + trdrd → H2O + dADP + trdox  (cytosol_0)
   Genes: AAN55450.1 or AAN55449.1

47. ATP dAMP phosphotransferase, EC 2.7.4.11, 2.7.4.3
   ATP + H+ + dAMP ⇌ ADP + dADP  (cytosol_0)
   Genes: AAN55068.1

48. ATP dADP phosphotransferase, EC 2.7.4.6
   ATP + dADP ⇌ ADP + dATP  (cytosol_0)
   Genes: AAN55314.1

49. ATP:sulfate adenylyltransferase, EC 2.7.7.4
   ATP + Sulfate ⇌ PPi + APS  (cytosol_0)
   Genes: AAN56711.1 or AAN56710.2 or AAN56267.1

50. ATP:adenylylsulfate 3'-phosphotransferase, EC 2.7.1.25
   ATP + APS ⇌ ADP + 3-phosphoadenylylsulfate + H+  (cytosol_0)
   Genes: AAN56707.1

51. ATP GTP 3 diphosphotransferase, EC 2.7.6.5
   ATP + GTP ⇌ AMP + 2 H+ + Guanosine 5'-triphosphate,3'-diphosphate  (cytosol_0)
   Genes: AAN56448.1 or AAN53444.1

52. Guanosine 3'-diphosphate 5'-triphosphate 5'-phosphohydrolase, EC 3.6.1.11, 3.6.1.40
   H2O + Guanosine 5'-triphosphate,3'-diphosphate → Phosphate + H+ + Guanosine 3',5'-bis(diphosphate)  (cytosol_0)
   Genes: AAN53491.1

53. guanosine 3 5 bisdiphosphate 3 diphosphohydrolase, EC 3.1.7.2
   H2O + Guanosine 3',5'-bis(diphosphate) → PPi + GDP  (cytosol_0)
   Genes: AAN53444.1

54. ATP diphosphate lyase cyclizing 3 5 cyclic AMP forming, EC 4.6.1.1
   ATP → PPi + H+ + cAMP  (cytosol_0)
   Genes: (AAN54394.2 or AAN57281.1 or AAN56759.1) or (AAN56759.1 or AAN57281.1 or AAN54394.2)

55. Adenosine 3',5'-phosphate 5'-nucleotidohydrolase, EC 3.1.4.17, 3.1.4.53
   H2O + cAMP ⇌ AMP + H+  (cytosol_0)
   Genes: AAN56876.1

56. 2',3'-Cyclic AMP 3'-nucleotidohydrolase, EC 3.1.4.16
   H2O + 2',3'-Cyclic AMP → H+ + 3'-AMP  (cytosol_0)
   Genes: AAN56556.1

57. 2',3'-Cyclic GMP 3'-nucleotidohydrolase, EC 3.1.4.16
   H2O + 2',3'-Cyclic GMP → H+ + Gp  (cytosol_0)
   Genes: AAN56556.1

58. 2'-Deoxyadenosine 5'-monophosphate phosphohydrolase, EC 3.1.3.5
   H2O + dAMP → Phosphate + Deoxyadenosine  (cytosol_0)
   Genes: AAN55052.1 or AAN56315.1

59. Deoxyadenosine aminohydrolase, EC 3.5.4.4
   H2O + H+ + Deoxyadenosine → NH3 + Deoxyinosine  (cytosol_0)
   Genes: AAN57690.1

60. 2 Deoxyguanosine 5 diphosphate oxidized thioredoxin 2 oxidoreductase, EC 1.17.4.1
   GDP + trdrd → H2O + dGDP + trdox  (cytosol_0)
   Genes: AAN55450.1 or AAN55449.1

61. 5-Hydroxyisourate amidohydrolase, EC 3.5.2.17
   H2O + 5-Hydroxyisourate → H+ + 5-Hydroxy-2-oxo-4-ureido-2,5-dihydro-1H-imidazole-5-carboxylate  (cytosol_0)
   Genes: AAN56679.1

62. rxn04457
   5-Hydroxy-2-oxo-4-ureido-2,5-dihydro-1H-imidazole-5-carboxylate → CO2 + (R)-Allantoin  (cytosol_0)
   Genes: unknown gene

63. 2 Deoxyadenosine 5 triphosphate oxydized thioredoxin 2 oxidoreductase, EC 1.17.4.2
   ATP + trdrd → H2O + dATP + trdox  (cytosol_0)
   Genes: AAN55850.1

64. rxn03323, EC 3.5.3.-
   H2O + 2 H+ + 5-Ureido-4-imidazole carboxylate ⇌ CO2 + NH3 + 5-Amino-4-imidazole carboxylate  (cytosol_0)
   Genes: AAN53963.2

Genes: AAN56783.1, AAN53883.1, AAN56993.1, AAN53179.1, AAN54289.1, AAN55747.1, AAN55663.1, AAN56876.1, AAN56707.1, AAN53444.1, AAN55068.1, AAN55052.1, AAN56315.1, AAN55850.1, AAN53491.1, AAN55062.2, AAN56073.1, AAN56033.1, AAN55314.1, AAN54326.1, AAN56912.1, AAN56627.1, AAN53446.1, AAN57040.1, AAN55786.2, AAN53524.1, AAN56878.1, AAN53963.2, AAN53523.1, AAN55450.1, AAN55449.1, AAN56711.1, AAN56710.2, AAN56267.1, AAN55070.1, AAN56448.1, AAN54394.2, AAN57281.1, AAN56759.1, AAN56556.1, AAN56291.1, AAN56285.1, AAN53496.1, AAN55032.1, AAN56679.1, AAN57690.1, AAN55787.1

Subsystem: Purine metabolism